One subsystem of SRR9205796.asm1 (Gibbons-Lab/2021_microbiome_course_data), a genome-scale metabolic model of an organism or community that the file does not name: 138 reactions and 91 genes.
The model file names no subsystems; reactions are grouped by the subsystem or pathway that their identifiers have in BiGG, VMH, KEGG or MetaCyc, so a group may be only a fragment of its pathway.

reaction | equation | compartment | EC | gene rule | PMID
2 Phosphoglycolate transport inout via proton symport | 2-Phosphoglycolate [extracellular space] + H+ [extracellular space] ⇌ 2-Phosphoglycolate [cytosol] + H+ [cytosol] | several | - | - | -
3  AMP transport inout via proton symport | 3 AMP [extracellular space] + H+ [extracellular space] → 3 AMP [cytosol] + H+ [cytosol] | several | - | - | -
3  CMP transport in via proton symport | 3 CMP [extracellular space] + H+ [extracellular space] → 3 CMP [cytosol] + H+ [cytosol] | several | - | - | -
3 methylbutanoic acid transport H symport | 3 methylbutanoic acid [cytosol] + H+ [cytosol] ⇌ 3 methylbutanoic acid [extracellular space] + H+ [extracellular space] | several | - | - | -
3  UMP transport in via proton symport | 3 UMP [extracellular space] + H+ [extracellular space] → 3 UMP [cytosol] + H+ [cytosol] | several | - | - | -
MNXR68734 | 4-Hydroxy-benzyl alcohol [extracellular space] ⇌ 4-Hydroxy-benzyl alcohol [cytosol] | several | - | - | -
Trans-4-Hydroxy-L-proline transport (transport mechanism unknown - evidence from biolog data) | Trans 4 Hydroxy L proline [extracellular space] ⇌ Trans 4 Hydroxy L proline [cytosol] | several | - | - | -
5 Methylthio D ribose transport inout via proton symport | 5-Methylthio-D-ribose [extracellular space] + H+ [extracellular space] → 5-Methylthio-D-ribose [cytosol] + H+ [cytosol] | several | - | - | -
L-alanine transport via ABC system | L-Alanine [extracellular space] + ATP [cytosol] + H2O [cytosol] → ADP [cytosol] + L-Alanine [cytosol] + H+ [cytosol] + Phosphate [cytosol] | several | - | k141_18_14 or k141_38_6 or k141_47_139 or k141_96_61 | -
L-arabinose transport via proton symport | L-Arabinose [extracellular space] + H+ [extracellular space] → L-Arabinose [cytosol] + H+ [cytosol] | several | - | k141_127_119 | -
L asparagine reversible transport via proton symport | L-Asparagine [extracellular space] + H+ [extracellular space] → L-Asparagine [cytosol] + H+ [cytosol] | several | - | k141_75_7 | -
Arsenite transport via diffusion (extracellular to cytoplasm) | Arsenite [cytosol] ⇌ Arsenite [extracellular space] | several | - | - | -
L-aspartate transport via ABC system | L-Aspartate [extracellular space] + ATP [cytosol] + H2O [cytosol] → ADP [cytosol] + L-Aspartate [cytosol] + H+ [cytosol] + Phosphate [cytosol] | several | 3.6.3.21 | k141_18_14 or k141_38_8 or k141_41_56 or k141_47_139 or k141_96_61 | -
L aspartate reversible transport via proton symport | L-Aspartate [extracellular space] + H+ [extracellular space] → L-Aspartate [cytosol] + H+ [cytosol] | several | - | k141_75_7 | -
Biotin ABC transporter | ATP [cytosol] + Biotin [extracellular space] + H2O [cytosol] → ADP [cytosol] + Biotin [cytosol] + H+ [cytosol] + Phosphate [cytosol] | several | - | k141_4_21 | -
Calcium efflux  via ABC system | ATP [cytosol] + Calcium [cytosol] + H2O [cytosol] → ADP [cytosol] + Calcium [extracellular space] + H+ [cytosol] + Phosphate [cytosol] | several | 3.6.3.8 | k141_21_26 | -
Cytochrome c peroxidase | 2 Ferrocytochrome c C42H53FeN8O6S2 [cytosol] + Hydrogen peroxide [periplasm] → 2 Ferricytochrome c C42H52FeN8O6S2 [cytosol] + 2 H2O [periplasm] | several | - | k141_8_50 | -
Cadmium transport out via ABC system | ATP [cytosol] + Cadmium [cytosol] + H2O [cytosol] → ADP [cytosol] + Cadmium [extracellular space] + H+ [cytosol] + Phosphate [cytosol] | several | 3.6.3.3, 3.6.3.46 | k141_46_3 | -
Choline transport via ABC system | ATP [cytosol] + Choline [extracellular space] + H2O [cytosol] → ADP [cytosol] + Choline [cytosol] + H+ [cytosol] + Phosphate [cytosol] | several | - | k141_29_5 or (k141_11_135 and k141_29_5) | -
Choline sulfate transport in via ABC system | ATP [cytosol] + Choline sulfate [extracellular space] + H2O [cytosol] → ADP [cytosol] + Choline sulfate [cytosol] + H+ [cytosol] + Phosphate [cytosol] | several | - | k141_29_5 | -
MNXR1163 | ATP [cytosol] + Chsterol c [extracellular space] + H2O [cytosol] → ADP [cytosol] + Chsterol c [cytosol] + H+ [cytosol] + Phosphate [cytosol] | several | - | k141_38_7 | -
COAt | CoA [extracellular space] ⇌ CoA [cytosol] | several | - | - | -
L-carnitine transport via ABC system | ATP [cytosol] + L-Carnitine [extracellular space] + H2O [cytosol] → ADP [cytosol] + L-Carnitine [cytosol] + H+ [cytosol] + Phosphate [cytosol] | several | - | k141_29_5 | -
L-cysteine transport via ABC system | ATP [cytosol] + L-Cysteine [extracellular space] + H2O [cytosol] → ADP [cytosol] + L-Cysteine [cytosol] + H+ [cytosol] + Phosphate [cytosol] | several | 3.6.3.21 | k141_18_14 or k141_47_139 or k141_96_61 | -
Major Facilitator(MFS) TCDB:2.A.1.14.6 | Chloride [extracellular space] ⇌ Chloride [cytosol] | several | - | k141_38_109 | -
D-alanine transport via proton symport | D-Alanine [extracellular space] + H+ [extracellular space] → D-Alanine [cytosol] + H+ [cytosol] | several | - | k141_22_39 | -
Dodecanoate transport via proton symport | Dodecanoate (n-C12:0) [periplasm] + H+ [periplasm] → Dodecanoate (n-C12:0) [cytosol] + H+ [cytosol] | several | - | - | -
5-Deoxy-D-ribose transport by diffusion | 5'-deoxyribose [cytosol] → 5'-deoxyribose [extracellular space] | several | - | - | -
D-serine transport via proton symport | H+ [extracellular space] + D-Serine [extracellular space] → H+ [cytosol] + D-Serine [cytosol] | several | - | k141_22_39 | -
1-deoxy-d-xyluose transport | 1-deoxy-D-xylulose [extracellular space] ⇌ 1-deoxy-D-xylulose [periplasm] | several | - | - | -
Iron (II) transport via ABC system | ATP [cytosol] + Fe2+ [extracellular space] + H2O [cytosol] → ADP [cytosol] + Fe2+ [cytosol] + H+ [cytosol] + Phosphate [cytosol] | several | - | k141_124_264 or k141_124_265 or k141_85_2 or k141_97_10 or (k141_124_265 and k141_76_8) | -
Iron (III) transport via ABC system | ATP [cytosol] + Iron (Fe3+) [extracellular space] + H2O [cytosol] → ADP [cytosol] + Iron (Fe3+) [cytosol] + H+ [cytosol] + Phosphate [cytosol] | several | 3.6.3.30 | k141_124_264 or k141_124_265 or k141_23_20 or k141_4_6 or k141_76_9 or (k141_124_264 and k141_124_265) or (k141_124_264 and k141_23_20) or (k141_124_264 and k141_76_9) | -
Iron  III  dicitrate transport via ABC system | ATP [cytosol] + 2 Citrate [extracellular space] + Iron (Fe3+) [extracellular space] + H2O [cytosol] → ADP [cytosol] + 2 Citrate [cytosol] + Iron (Fe3+) [cytosol] + H+ [cytosol] + Phosphate [cytosol] | several | - | k141_11_90 or k141_124_265 or k141_16_18 or k141_23_20 or (k141_124_265 and k141_76_8) or (k141_23_20 and k141_76_8) | -
D-fructose transport in via proton symport (periplasm) | D-Fructose [periplasm] + H+ [periplasm] → D-Fructose [cytosol] + H+ [cytosol] | several | - | k141_47_437 | -
D-galactonate transport via proton symport, reversible | D-Galactonate [extracellular space] + H+ [extracellular space] → D-Galactonate [cytosol] + H+ [cytosol] | several | - | k141_57_156 | -
Galactarate transport in via proton symport | D Galactarate [extracellular space] + H+ [extracellular space] → D Galactarate [cytosol] + H+ [cytosol] | several | - | - | -
Galactitol transport via PEP:Pyr PTS | Galactitol [extracellular space] + Phosphoenolpyruvate [cytosol] → Galactitol 1-phosphate [cytosol] + Pyruvate [cytosol] | several | - | k141_72_33 | -
Galactose transport via PTS | D-Galactose [extracellular space] + Phosphoenolpyruvate [cytosol] ⇌ D-Galactose 6-phosphate [cytosol] + Pyruvate [cytosol] | several | - | - | -
D-galacturonate transport via proton symport, reversible | D-Galacturonate [extracellular space] + H+ [extracellular space] → D-Galacturonate [cytosol] + H+ [cytosol] | several | - | k141_72_36 | -
D galactose transport in via proton symport | D-Galactose [extracellular space] + H+ [extracellular space] → D-Galactose [cytosol] + H+ [cytosol] | several | - | k141_127_119 or k141_96_83 or k141_96_94 | -
D gluconate transport via proton symport | D Gluconate [extracellular space] + H+ [extracellular space] → D Gluconate [cytosol] + H+ [cytosol] | several | - | - | -
D-glucuronate transport via proton symport, reversible | D-Glucuronate [extracellular space] + H+ [extracellular space] → D-Glucuronate [cytosol] + H+ [cytosol] | several | - | k141_72_36 | -
L-glutamine transport via ABC system | ATP [cytosol] + L-Glutamine [extracellular space] + H2O [cytosol] → ADP [cytosol] + L-Glutamine [cytosol] + H+ [cytosol] + Phosphate [cytosol] | several | 3.6.3.21 | k141_11_43 or k141_18_14 or k141_41_56 or k141_47_139 or k141_96_61 or k141_99_113 | -
Glucan transport via ATP transporter | ATP [cytosol] + Beta-1,3/1,4-glucan (Barley, n=6, Glc beta1->3,4 Glc) [extracellular space] + H2O [cytosol] → ADP [cytosol] + Beta-1,3/1,4-glucan (Barley, n=6, Glc beta1->3,4 Glc) [cytosol] + H+ [cytosol] + Phosphate [cytosol] | several | - | - | -
Glucan transport via ATP transporter | ATP [cytosol] + Beta-1,3/1,4-glucan (Barley, n=4, Glc beta1->3,4 Glc) [extracellular space] + H2O [cytosol] → ADP [cytosol] + Beta-1,3/1,4-glucan (Barley, n=4, Glc beta1->3,4 Glc) [cytosol] + H+ [cytosol] + Phosphate [cytosol] | several | - | - | -
L-glutamate transport via ABC system | ATP [cytosol] + L-Glutamate [extracellular space] + H2O [cytosol] → ADP [cytosol] + L-Glutamate [cytosol] + H+ [cytosol] + Phosphate [cytosol] | several | 3.6.3.21 | k141_18_14 or k141_38_8 or k141_41_56 or k141_47_139 or k141_96_61 | -
Glycine betaine transport via ABC system | ATP [cytosol] + Glycine betaine [extracellular space] + H2O [cytosol] → ADP [cytosol] + Glycine betaine [cytosol] + H+ [cytosol] + Phosphate [cytosol] | several | - | k141_29_5 or (k141_11_135 and k141_29_5) or (k141_29_5 and k141_29_6) or (k141_29_5 and k141_29_6 and k141_29_7) | -
Glycerol-3-phosphate : phosphate antiporter | Glycerol 3-phosphate [extracellular space] + Phosphate [cytosol] → Glycerol 3-phosphate [cytosol] + Phosphate [extracellular space] | several | - | k141_57_156 | -
Glycine transport via ABC system | ATP [cytosol] + Glycine [periplasm] + H2O [cytosol] → ADP [cytosol] + Glycine [cytosol] + H+ [cytosol] + Phosphate [cytosol] | several | - | k141_41_56 or k141_67_33 | -
Glutathione transport | ATP [cytosol] + Reduced glutathione [extracellular space] + H2O [cytosol] → ADP [cytosol] + Reduced glutathione [cytosol] + H+ [cytosol] + Phosphate [cytosol] | several | - | k141_41_56 or k141_96_61 | -
H2s transport (diffusion) | Hydrogen sulfide [cytosol] ⇌ Hydrogen sulfide [extracellular space] | several | - | none (spontaneous) | -
Bicarbonate transport via ABC | ATP [cytosol] + H2O [cytosol] + Bicarbonate [extracellular space] → ADP [cytosol] + H+ [cytosol] + Bicarbonate [cytosol] + Phosphate [cytosol] | several | - | k141_11_30 | -
Heme transport via ABC system | ATP [cytosol] + H2O [cytosol] + Protoheme [extracellular space] → ADP [cytosol] + H+ [cytosol] + Protoheme [cytosol] + Phosphate [cytosol] | several | 3.6.3.41 | k141_76_8 | -
THIA Transport | 3-[(3aS,4S,5R,7aS)-5-hydroxy-7a-methyl-1-oxo-octahydro-1H-indene-4-carboxylate [extracellular space] ⇌ 3-[(3aS,4S,5R,7aS)-5-hydroxy-7a-methyl-1-oxo-octahydro-1H-indene-4-carboxylate [cytosol] | several | - | - | -
L-histidine transport via ABC system | ATP [cytosol] + H2O [cytosol] + L-Histidine [extracellular space] → ADP [cytosol] + H+ [cytosol] + L-Histidine [cytosol] + Phosphate [cytosol] | several | 3.6.3.21 | k141_18_14 or k141_38_8 or k141_47_139 or k141_96_61 | -
Hydroxymethl pyrimidine phosphate ABC transport | 4-Amino-5-hydroxymethyl-2-methylpyrimidine [extracellular space] + ATP [cytosol] + H2O [cytosol] → 4-Amino-5-hydroxymethyl-2-methylpyrimidine [cytosol] + ADP [cytosol] + H+ [cytosol] + Phosphate [cytosol] | several | - | k141_115_7 | -
Na+/succinate symporter | Sodium [extracellular space] + Succinate [extracellular space] → Sodium [cytosol] + Succinate [cytosol] | several | - | k141_39_3 | -
Ydroxyphenylacetate transport in via proton symporter | 4-Hydroxyphenylacetate [extracellular space] + H+ [extracellular space] → 4-Hydroxyphenylacetate [cytosol] + H+ [cytosol] | several | - | - | -
L-isoleucine transport via ABC system | ATP [cytosol] + H2O [cytosol] + L-Isoleucine [extracellular space] → ADP [cytosol] + H+ [cytosol] + L-Isoleucine [cytosol] + Phosphate [cytosol] | several | - | k141_18_14 or k141_38_6 or k141_47_139 or k141_96_61 | -
Inositol transport in via ABC transport | ATP [cytosol] + H2O [cytosol] + Myo-Inositol [extracellular space] → ADP [cytosol] + H+ [cytosol] + Myo-Inositol [cytosol] + Phosphate [cytosol] | several | - | k141_47_90 | -
Inositol transport in via proton symport | H+ [extracellular space] + Myo-Inositol [extracellular space] → H+ [cytosol] + Myo-Inositol [cytosol] | several | - | k141_127_119 or k141_68_38 or k141_96_94 | -
Cysteate transport via ABC system | L-Cysteate [extracellular space] + ATP [cytosol] + H2O [cytosol] → L-Cysteate [cytosol] + ADP [cytosol] + H+ [cytosol] + Phosphate [cytosol] | several | - | k141_67_86 | -
L-leucine transport via ABC system | ATP [cytosol] + H2O [cytosol] + L-Leucine [extracellular space] → ADP [cytosol] + H+ [cytosol] + L-Leucine [cytosol] + Phosphate [cytosol] | several | - | k141_18_14 or k141_38_6 or k141_47_139 or k141_96_61 | -
Lipoate transport via proton symport | H+ [extracellular space] + Lipoate [extracellular space] → H+ [cytosol] + Lipoate [cytosol] | several | - | k141_18_28 | -
Laminoribiose transport via ABC-transporter | ATP [cytosol] + H2O [cytosol] + Laminaribiose [extracellular space] → ADP [cytosol] + H+ [cytosol] + Laminaribiose [cytosol] + Phosphate [cytosol] | several | - | - | -
D-Malate transport (transport mechanism unknown - evidence from biolog data) | D-Malate [extracellular space] ⇌ D-Malate [cytosol] | several | - | - | -
L malate reversible transport via proton symport | H+ [extracellular space] + L-Malate [extracellular space] → H+ [cytosol] + L-Malate [cytosol] | several | - | k141_75_7 | -
Namalate symporter | L-Malate [extracellular space] + Sodium [extracellular space] → L-Malate [cytosol] + Sodium [cytosol] | several | - | k141_39_3 | -
Mannotetraose transport via ABC transporter | ATP [cytosol] + H2O [cytosol] + Mannotetraose [extracellular space] → ADP [cytosol] + H+ [cytosol] + Mannotetraose [cytosol] + Phosphate [cytosol] | several | - | - | -
L methionine R oxide transport via ABC system | ATP [cytosol] + H2O [cytosol] + L methionine R oxide [extracellular space] → ADP [cytosol] + H+ [cytosol] + L methionine R oxide [cytosol] + Phosphate [cytosol] | several | - | k141_29_5 or k141_98_7 | -
L methionine S oxide transport via ABC system | ATP [cytosol] + H2O [cytosol] + L Methionine S oxide [extracellular space] → ADP [cytosol] + H+ [cytosol] + L Methionine S oxide [cytosol] + Phosphate [cytosol] | several | - | k141_29_5 or k141_98_7 | -
L-methionine transport via ABC system | ATP [cytosol] + H2O [cytosol] + L-Methionine [extracellular space] → ADP [cytosol] + H+ [cytosol] + L-Methionine [cytosol] + Phosphate [cytosol] | several | - | k141_11_135 or k141_126_24 or k141_18_14 or k141_29_5 or k141_47_139 or k141_96_61 or k141_98_7 | -
Na+/fumarate symporter | Fumarate [extracellular space] + Sodium [extracellular space] → Fumarate [cytosol] + Sodium [cytosol] | several | - | k141_39_3 | -
Methanesulfonate transport via ABC system | ATP [cytosol] + H2O [cytosol] + Methanesulfonate [extracellular space] → ADP [cytosol] + H+ [cytosol] + Methanesulfonate [cytosol] + Phosphate [cytosol] | several | - | k141_67_86 | -
NADH: quinone oxidoreductas, NQR-type | 4 H+ [cytosol] + Sodium [cytosol] + NADH [cytosol] + Ubiquinone-8 [cytosol] → 3 H+ [periplasm] + Sodium [periplasm] + NAD+ [cytosol] + Ubiquinol-8 [cytosol] | several | - | k141_67_117 and k141_67_119 and k141_67_120 and k141_67_121 | -
Potassium/sodium symport system (periplasm) | Potassium [periplasm] + Sodium [periplasm] → Potassium [cytosol] + Sodium [cytosol] | several | - | k141_113_3 | -
Potassium transport via uniport (facilitated diffusion) | Potassium [extracellular space] ⇌ Potassium [cytosol] | several | - | k141_22_28 | -
NAKtr | Potassium [cytosol] + Sodium [extracellular space] → Potassium [extracellular space] + Sodium [cytosol] | several | - | k141_84_7 | -
Potassium ABC transporter | ATP [cytosol] + H2O [cytosol] + Potassium [extracellular space] → ADP [cytosol] + H+ [cytosol] + Potassium [cytosol] + Phosphate [cytosol] | several | 3.6.3.10, 3.6.3.12 | k141_53_1 or k141_53_2 or k141_68_18 or (k141_53_1 and k141_53_2) or (k141_53_1 and k141_53_2 and k141_53_3) | -
Sodium proton antiporter (H:NA is 2) | 2 H+ [extracellular space] + Sodium [cytosol] → 2 H+ [cytosol] + Sodium [extracellular space] | several | - | k141_72_81 or k141_88_21 or (k141_57_107 and k141_88_21) | -
Ammonia ireversible transport (periplasm) | H+ [periplasm] + Ammonium [periplasm] → H+ [cytosol] + Ammonium [cytosol] | several | - | k141_39_8 | -
OXAt_1 | Oxalate [extracellular space] ⇌ Oxalate [cytosol] | several | - | - | -
PIMEtr | Pimelate [extracellular space] → Pimelate [cytosol] | several | - | - | -
Phosphate transport via ABC system | ATP [cytosol] + H2O [cytosol] + Phosphate [extracellular space] → ADP [cytosol] + H+ [cytosol] + 2 Phosphate [cytosol] | several | 3.6.3.27 | k141_113_34 or k141_60_17 or k141_60_18 or k141_60_19 or k141_60_20 or (k141_60_18 and k141_60_20) or (k141_60_19 and k141_60_20) or (k141_60_17 and k141_60_18 and k141_60_20) or (k141_60_17 and k141_60_19 and k141_60_20) or (k141_60_18 and k141_60_19 and k141_60_20) or (k141_60_17 and k141_60_18 and k141_60_19 and k141_60_20) | -
Phosphate transport in/out via three Na+ symporter | 3 Sodium [extracellular space] + Phosphate [extracellular space] → 3 Sodium [cytosol] + Phosphate [cytosol] | several | - | k141_21_13 | -
Inorganic diphosphatase (sodium translocation) | H2O [cytosol] + Sodium [cytosol] + Diphosphate [cytosol] → H+ [cytosol] + Sodium [extracellular space] + 2 Phosphate [cytosol] | several | - | k141_98_2 | -
Diphosphate transport in via ABC system | ATP [cytosol] + H2O [cytosol] + Diphosphate [extracellular space] → ADP [cytosol] + H+ [cytosol] + Phosphate [cytosol] + Diphosphate [cytosol] | several | - | k141_60_17 and k141_60_18 and k141_60_20 | -
Diphosphate transporter, | H+ [extracellular space] + Diphosphate [extracellular space] → H+ [cytosol] + Diphosphate [cytosol] | several | - | k141_113_34 | -
L-proline transport via ABC system | ATP [cytosol] + H2O [cytosol] + L-Proline [extracellular space] → ADP [cytosol] + H+ [cytosol] + Phosphate [cytosol] + L-Proline [cytosol] | several | - | k141_18_14 or k141_47_139 or k141_96_61 or (k141_29_5 and k141_29_6) or (k141_29_5 and k141_29_6 and k141_29_7) | -
Putrescine transport via ABC system | ATP [cytosol] + H2O [cytosol] + Putrescine [extracellular space] → ADP [cytosol] + H+ [cytosol] + Phosphate [cytosol] + Putrescine [cytosol] | several | 3.6.3.31 | k141_4_6 or (k141_4_4 and k141_4_6) or (k141_4_5 and k141_4_6) or (k141_4_3 and k141_4_4 and k141_4_6) or (k141_4_3 and k141_4_4 and k141_4_5 and k141_4_6) | -
Agmatine/putrescine antiporter (periplasm) | Agmatine [periplasm] + Putrescine [cytosol] ⇌ Agmatine [cytosol] + Putrescine [periplasm] | several | - | - | -
Raffinose transport in via proton symport | H+ [extracellular space] + Raffinose [extracellular space] → H+ [cytosol] + Raffinose [cytosol] | several | - | - | -
Riboflavin transport in via proton symport | H+ [extracellular space] + Riboflavin C17H20N4O6 [extracellular space] → H+ [cytosol] + Riboflavin C17H20N4O6 [cytosol] | several | - | k141_4_21 | -
SALCt | Salicylate [extracellular space] ⇌ Salicylate [cytosol] | several | - | - | -
L-serine transport via ABC system (periplasm) | ATP [cytosol] + H2O [cytosol] + L-Serine [periplasm] → ADP [cytosol] + H+ [cytosol] + Phosphate [cytosol] + L-Serine [cytosol] | several | - | k141_67_33 | -
Siderophore Mediated Iron Acquisition: Staphyloferrin A transport via ABC | ATP [cytosol] + H2O [cytosol] + Iron bound extracellular staphyloferrin B [extracellular space] → ADP [cytosol] + Fe2+ [cytosol] + H+ [cytosol] + Phosphate [cytosol] + Staphyloferrin B [cytosol] | several | - | k141_124_265 | -
STFRNBt | Staphyloferrin B [cytosol] → Staphyloferrin B [extracellular space] | several | - | - | -
Siderophore Mediated Iron Acquisition: Staphyloferrin B transport via ABC | ATP [cytosol] + H2O [cytosol] + Iron bound extracellular staphyloferrin A [extracellular space] → ADP [cytosol] + Fe2+ [cytosol] + H+ [cytosol] + Phosphate [cytosol] + Staphyloferrin A [cytosol] | several | - | k141_124_265 and k141_76_8 | -
Siderophore Mediated Iron Acquisition: Staphyloferrin A export | ATP [cytosol] + H2O [cytosol] + Staphyloferrin A [cytosol] → ADP [cytosol] + H+ [cytosol] + Phosphate [cytosol] + Staphyloferrin A [extracellular space] | several | - | k141_124_265 | -
Sulfate transport in via proton symport | H+ [extracellular space] + Sulfate [extracellular space] → H+ [cytosol] + Sulfate [cytosol] | several | - | k141_117_22 | -
Spermidine transport via ABC system | ATP [cytosol] + H2O [cytosol] + Spermidine [extracellular space] → ADP [cytosol] + H+ [cytosol] + Phosphate [cytosol] + Spermidine [cytosol] | several | 3.6.3.31 | k141_4_4 or k141_4_6 or (k141_4_4 and k141_4_6) or (k141_4_5 and k141_4_6) or (k141_4_3 and k141_4_4 and k141_4_6) or (k141_4_3 and k141_4_4 and k141_4_5 and k141_4_6) | -
Sulfate transport via ABC system | ATP [cytosol] + H2O [cytosol] + Sulfate [extracellular space] → ADP [cytosol] + H+ [cytosol] + Phosphate [cytosol] + Sulfate [cytosol] | several | 3.6.3.25 | k141_117_22 or k141_38_8 | -
Sulfur diffusion | Sulfur [extracellular space] ⇌ Sulfur [cytosol] | several | - | none (spontaneous) | -
D-tartrate transport (transport mechanism unknown - evidence from biolog data) | D-tartrate [extracellular space] ⇌ D-tartrate [cytosol] | several | - | - | -
Taurine transport via ABC system | ATP [cytosol] + H2O [cytosol] + Taurine [extracellular space] → ADP [cytosol] + H+ [cytosol] + Phosphate [cytosol] + Taurine [cytosol] | several | 3.6.3.36 | k141_126_32 or k141_67_86 | -
Thiamine transport via ABC system | ATP [cytosol] + H2O [cytosol] + Thiamin [extracellular space] → ADP [cytosol] + H+ [cytosol] + Phosphate [cytosol] + Thiamin [cytosol] | several | - | k141_115_7 | -
Urate permease | H+ [extracellular space] + Urate [extracellular space] → H+ [cytosol] + Urate [cytosol] | several | - | k141_22_42 or k141_99_121 | -
Uracil transport in via proton symport | H+ [extracellular space] + Uracil [extracellular space] → H+ [cytosol] + Uracil [cytosol] | several | - | k141_22_42 or k141_99_121 | -
L-valine transport via ABC system | ATP [cytosol] + H2O [cytosol] + L-Valine [extracellular space] → ADP [cytosol] + H+ [cytosol] + Phosphate [cytosol] + L-Valine [cytosol] | several | - | k141_18_14 or k141_38_6 or k141_47_139 or k141_96_61 | -
Xanthine transport in via proton symport | H+ [extracellular space] + Xanthine [extracellular space] → H+ [cytosol] + Xanthine [cytosol] | several | - | k141_22_42 or k141_99_121 | -
Xylotriose ABC transport | ATP [cytosol] + H2O [cytosol] + Xylotriose [extracellular space] → ADP [cytosol] + H+ [cytosol] + Phosphate [cytosol] + Xylotriose [cytosol] | several | - | k141_11_30 | -
Oligo-xylan ABC transport | ATP [cytosol] + H2O [cytosol] + Xylan (4 backbone units, 1 glcur side chain) [extracellular space] → ADP [cytosol] + H+ [cytosol] + Phosphate [cytosol] + Xylan (4 backbone units, 1 glcur side chain) [cytosol] | several | - | k141_11_30 | -
Xylobiose ABC transport | ATP [cytosol] + H2O [cytosol] + Xylobiose [extracellular space] → ADP [cytosol] + H+ [cytosol] + Phosphate [cytosol] + Xylobiose [cytosol] | several | - | k141_11_30 | -
D-xylose transport via ABC system | ATP [cytosol] + H2O [cytosol] + D-Xylose [extracellular space] → ADP [cytosol] + H+ [cytosol] + Phosphate [cytosol] + D-Xylose [cytosol] | several | - | k141_11_30 or k141_39_27 | -
D-xylose transport in via proton symport | H+ [extracellular space] + D-Xylose [extracellular space] → H+ [cytosol] + D-Xylose [cytosol] | several | - | k141_127_119 or k141_96_94 | -
Zinc transport via ABC system | ATP [cytosol] + H2O [cytosol] + Zinc [extracellular space] → ADP [cytosol] + H+ [cytosol] + Phosphate [cytosol] + Zinc [cytosol] | several | 3.6.3.5 | k141_127_43 or k141_23_20 or k141_46_3 or k141_96_72 or (k141_23_20 and k141_36_151) | -
Facilitated diffusion | Folate [extracellular space] → Folate [cytosol] | several | - | k141_4_21 | -
Acetoin transport via ABC system | R Acetoin [extracellular space] + ATP [cytosol] + H2O [cytosol] → R Acetoin [cytosol] + ADP [cytosol] + H+ [cytosol] + Phosphate [cytosol] | several | - | k141_126_24 or (k141_4_21 and k141_99_113) | -
Acetoin efflux  via ABC system | R Acetoin [cytosol] + ATP [cytosol] + H2O [cytosol] → R Acetoin [extracellular space] + ADP [cytosol] + H+ [cytosol] + Phosphate [cytosol] | several | - | k141_4_21 and k141_99_113 | -
Cobalt (Co+2) transport via diffusion (extracellular to cytoplasm) | Co2+ [cytosol] ⇌ Co2+ [extracellular space] | several | - | k141_26_19 or k141_73_2 | -
Cobalt transport via ABC system | ATP [cytosol] + Co2+ [extracellular space] + H2O [cytosol] → ADP [cytosol] + Co2+ [cytosol] + H+ [cytosol] + Phosphate [cytosol] | several | - | k141_127_43 or k141_18_14 or k141_67_86 or k141_79_15 | -
Copper transport via ABC system | ATP [cytosol] + Copper [extracellular space] + H2O [cytosol] → ADP [cytosol] + Copper [cytosol] + H+ [cytosol] + Phosphate [cytosol] | several | 3.6.3.4 | k141_67_139 | -
Copper export via ATPase | ATP [cytosol] + Copper [cytosol] + H2O [cytosol] → ADP [cytosol] + Copper [extracellular space] + H+ [cytosol] + Phosphate [cytosol] | several | 3.6.3.4 | k141_67_139 | -
LACLt2 | L-Lactate [extracellular space] ⇌ L-Lactate [cytosol] | several | - | k141_11_57 | -
Malate HNa lactate antiporter | 2 H+ [extracellular space] + L-Lactate [cytosol] + L-Malate [extracellular space] + Sodium [cytosol] → 2 H+ [cytosol] + L-Lactate [extracellular space] + L-Malate [cytosol] + Sodium [extracellular space] | several | - | k141_57_107 | -
D-methionine transport via ABC system | ATP [cytosol] + H2O [cytosol] + D-Methionine [extracellular space] → ADP [cytosol] + H+ [cytosol] + D-Methionine [cytosol] + Phosphate [cytosol] | several | - | k141_11_135 or k141_126_24 or k141_29_5 or k141_98_7 or (k141_29_6 and k141_96_61) | -
Methionine antiporter | H+ [extracellular space] + D-Methionine [cytosol] → H+ [cytosol] + D-Methionine [extracellular space] | several | - | k141_42_18 | -
Magnesium transport via ABC system | ATP [cytosol] + H2O [cytosol] + Magnesium [extracellular space] → ADP [cytosol] + H+ [cytosol] + Magnesium [cytosol] + Phosphate [cytosol] | several | 3.6.3.2 | k141_47_52 or k141_73_2 | -
Magnesium transport in/out via permease (no H+) | Magnesium [cytosol] ⇌ Magnesium [extracellular space] | several | - | k141_22_30 or k141_26_19 or k141_72_101 or k141_73_2 | -
Manganese transport via ABC system | ATP [cytosol] + H2O [cytosol] + Manganese [extracellular space] → ADP [cytosol] + H+ [cytosol] + Manganese [cytosol] + Phosphate [cytosol] | several | 3.6.3.35 | k141_115_7 or k141_23_20 or (k141_23_20 and k141_36_151) | -
Mn2t | 2 H+ [extracellular space] + Manganese [cytosol] → 2 H+ [cytosol] + Manganese [extracellular space] | several | - | k141_70_59 | -
Manganese transport in via proton symport | H+ [extracellular space] + Manganese [extracellular space] → H+ [cytosol] + Manganese [cytosol] | several | - | k141_70_59 | -
Molybdate transport via ABC system | ATP [cytosol] + H2O [cytosol] + Molybdate [extracellular space] → ADP [cytosol] + H+ [cytosol] + Molybdate [cytosol] + Phosphate [cytosol] | several | 3.6.3.29 | k141_1_173 or k141_85_2 | -
T06232b | ATP [cytosol] + H2O [cytosol] + Molybdate [cytosol] → ADP [cytosol] + H+ [cytosol] + Molybdate [extracellular space] + Phosphate [cytosol] | several | 3.6.3.29 | k141_85_2 | -
Nickel transport via ABC system | ATP [cytosol] + H2O [cytosol] + Nickel [extracellular space] → ADP [cytosol] + H+ [cytosol] + Nickel [cytosol] + Phosphate [cytosol] | several | 3.6.3.24 | k141_11_135 | -
Nickel transport in/out via permease(noH+) | Nickel [cytosol] ⇌ Nickel [extracellular space] | several | - | k141_26_19 | -
D-ribose transport via ABC system | ATP [cytosol] + H2O [cytosol] + D-Ribose [extracellular space] → ADP [cytosol] + H+ [cytosol] + Phosphate [cytosol] + D-Ribose [cytosol] | several | 3.6.3.17 | k141_39_27 or k141_98_7 | -
D ribose transport out via ABC system | ATP [cytosol] + H2O [cytosol] + D-Ribose [cytosol] → ADP [cytosol] + H+ [cytosol] + Phosphate [cytosol] + D-Ribose [extracellular space] | several | - | k141_98_7 | -

Genes: k141_126_24, k141_4_21, k141_99_113, k141_18_14, k141_38_6, k141_47_139, k141_96_61, k141_127_119, k141_75_7, k141_38_8, k141_41_56, k141_21_26, k141_8_50, k141_46_3, k141_29_5, k141_11_135, k141_38_7, k141_26_19, k141_73_2, k141_127_43, k141_67_86, k141_79_15, k141_38_109, k141_67_139, k141_22_39, k141_124_264, k141_124_265, k141_85_2, k141_97_10, k141_76_8, k141_23_20, k141_4_6, k141_76_9, k141_11_90, k141_16_18, k141_47_437, k141_57_156, k141_72_33, k141_72_36, k141_96_83, k141_96_94, k141_11_43, k141_29_6, k141_29_7, k141_67_33, k141_11_30, k141_115_7, k141_39_3, k141_47_90, k141_68_38, k141_53_1, k141_53_2, k141_68_18, k141_53_3, k141_22_28, k141_11_57, k141_18_28, k141_57_107, k141_98_7, k141_42_18, k141_47_52, k141_22_30, k141_72_101, k141_36_151, k141_70_59, k141_1_173, k141_67_117, k141_67_119, k141_67_120, k141_67_121, k141_113_3, k141_84_7, k141_72_81, k141_88_21, k141_39_8, k141_113_34, k141_60_17, k141_60_18, k141_60_19, k141_60_20, k141_21_13, k141_98_2, k141_4_4, k141_4_5, k141_4_3, k141_39_27, k141_117_22, k141_126_32, k141_22_42, k141_99_121, k141_96_72

Subsystem: Transport